AGORA2 Staphylococcus aureus subsp aureus VRS1: Vitamin B2 metabolism
Organism: Staphylococcus aureus subsp aureus VRS1
14 reactions and 13 genes.

- D-ribulose 5-phosphate(2-) → 3,4-dihydroxy-2-butanone 4-phosphate + Formate + H+ in the cytosol. 3,4-Dihydroxy-2-butanone-4-phosphate synthase (EC 4.1.99.12), encoded by 1116214.3.1669_6.peg.
- 4-(1-D-Ribitylamino)-5-aminouracil + 3,4-dihydroxy-2-butanone 4-phosphate → 6,7-Dimethyl-8-(1-D-ribityl)lumazine + 2 H2O + phosphate in the cytosol. riboflavin synthase (EC 2.5.1.9), encoded by 1116214.3.1668_8.peg.
- 2 6,7-Dimethyl-8-(1-D-ribityl)lumazine → 4-(1-D-Ribitylamino)-5-aminouracil + Riboflavin in the cytosol. riboflavin synthase (EC 2.5.1.9), encoded by 1116214.3.1670_10.peg.
- ATP + Riboflavin → ADP + FMN + H+ in the cytosol. Riboflavin Kinase (EC 2.7.1.26), encoded by 1116214.3.1142_17_19.peg.
- ATP + FMN + H+ → FAD + Diphosphate in the cytosol. FMN Adenylyltransferase (EC 2.7.7.2), encoded by 1116214.3.1142_17_19.peg.
- FMN + H+ + NADH → Reduced FMN + NAD+ in the cytosol. FMN reductase (EC 1.5.1.29), encoded by MQA_RS07050.
- 2,5-Diamino-6-(ribosylamino)-4-(3H)-pyrimidinone 5-phosphate + H2O + H+ → 5-Amino-6-(5-phosphoribosylamino)uracil + Ammonium in the cytosol. diaminohydroxyphosphoribosylaminopryrimidine deaminase (25drapp) (EC 3.5.4.26), encoded by 1116214.3.1671_2_5.peg.
- 5-Amino-6-(5-phosphoribosylamino)uracil + H+ + NADPH → 5-Amino-6-(5-phosphoribitylamino)uracil + NADP+ in the cytosol. 5-amino-6-(5-phosphoribosylamino)uracil reductase (EC 1.1.1.193), encoded by 1116214.3.1671_2_5.peg.
- 5-Amino-6-(5-phosphoribitylamino)uracil + H2O → 4-(1-D-Ribitylamino)-5-aminouracil + phosphate in the cytosol. pyrimidine phosphatase (EC 3.1.3.-), encoded by 1116214.3.839.peg.
- 4 Fe2+ + 4 H+ + O2 → 4 Fe3+ + 2 H2O in the cytosol. Ferroxidase (EC 1.16.3.1), encoded by MQA_RS15690.
- GTP + 3 H2O → 2,5-Diamino-6-hydroxy-4-(5-phosphoribosylamino)-pyrimidine + Formate + 2 H+ + Diphosphate in the cytosol. GTP cyclohydrolase II (EC 3.5.4.25), encoded by 1116214.3.1669_6.peg.
- 2,5-Diamino-6-hydroxy-4-(5-phosphoribosylamino)-pyrimidine + H2O + H+ → 5-Amino-6-(5-phosphoribosylamino)uracil + Ammonium in the cytosol. diaminohydroxyphosphoribosylaminopyrimidine deaminase (EC 3.5.4.26), encoded by MQA_RS13845 and MQA_RS13845.
- ATP + GTP → AMP + Guanosine 3-diphosphate 5-triphosphate + H+ in the cytosol. GTP diphosphokinase (EC 2.7.6.5), encoded by MQA_RS13220 or (MQA_RS09955 or MQA_RS17495).
- H2O + NMN → phosphate + N-Ribosylnicotinamide in the cytosol. 5-Nucleotidase (dTMP) (EC 3.1.3.35, 3.1.3.5, 3.1.3.89), encoded by MQA_RS18635.

Genes: 1116214.3.1671_2_5.peg, 1116214.3.1669_6.peg, MQA_RS13845, MQA_RS15690, 1116214.3.1142_17_19.peg, MQA_RS07050, MQA_RS13220, MQA_RS09955, MQA_RS17495, MQA_RS18635, 1116214.3.839.peg, 1116214.3.1668_8.peg, 1116214.3.1670_10.peg